# De Novo Triacylglycerol Biosynthesis TG(15:0/22:0/20:4(8Z,11Z,14Z,17Z)) (SMP0017071, PW017946)

Organism: Homo sapiens
Category: Metabolite Pathway / Metabolic

## Description
A triglyceride (TG, triacylglycerol, TAG, or triacylglyceride) is an ester derived from glycerol and three fatty acids. Triglycerides are the main constituents of body fat in humans and other animals, as well as vegetable fat. They are also present in the blood to enable the bidirectional transference of adipose fat and blood glucose from the liver, and are a major component of human skin oils. (Wikipedia) De novo biosynthesis of triglycerides is also known as the phosphatidic acid pathway, and it is mainly associated with the liver and adipose tissue. All membrane-localized enzymes are coloured dark green in the image. First, dihydroxyacetone phosphate (or glycerone phosphate) from glycolysis is used by the cytosolic enzyme glycerol-3-phosphate dehydrogenase [NAD(+)] to synthesize sn-glycerol 3-phosphate. Second, the mitochondrial outer membrane enzyme glycerol-3-phosphate acyltransferase esterifies an acyl-group to the sn-1 position of sn-glycerol 3-phosphate to form 1-acyl-sn-glycerol 3-phosphate (lysophosphatidic acid or LPA). The next three steps are localized to the endoplasmic reticulum membrane. The enzyme 1-acyl-sn-glycerol-3-phosphate acyltransferase converts LPA into phosphatidic acid (1,2-diacyl-sn-glycerol 3-phosphate) by esterifying an acyl-group to the sn-2 position of the glycerol backbone. Next, magnesium-dependent phosphatidate phosphatase catalyzes the conversion of phosphatidic acid into diacylglycerol. Last, the enzyme diacylglycerol O-acyltransferase synthesizes triacylglycerol from diacylglycerol and a fatty acyl-CoA.

## Reactions and transport
1. NADH + Dihydroxyacetone phosphate + Hydrogen Ion => NAD + Glycerol 3-phosphate; catalysed by Glycerol-3-phosphate dehydrogenase [NAD(+)], cytoplasmic (GPD1)
2. Pentadecanoyl-CoA + Glycerol 3-phosphate => Coenzyme A + LPA(15:0/0:0); catalysed by Glycerol-3-phosphate acyltransferase 1, mitochondrial (GPAM)
3. Docosanoyl-CoA + LPA(15:0/0:0) => Coenzyme A + PA(15:0/22:0); catalysed by 1-acyl-sn-glycerol-3-phosphate acyltransferase alpha (AGPAT1)
4. PA(15:0/22:0) + Water => DG(15:0/22:0/0:0) + Phosphate; catalysed by Phosphatidate phosphatase LPIN1 (LPIN1)
5. DG(15:0/22:0/0:0) + Eicosatetraenoyl-CoA => Coenzyme A + TG(15:0/22:0/20:4(8Z,11Z,14Z,17Z)); catalysed by Diacylglycerol O-acyltransferase 1 (DGAT1)

## Linked pathways
Glycolysis via Dihydroxyacetone phosphate

## Proteins
Glycerol-3-phosphate acyltransferase 1, mitochondrial (GPAM, Q9HCL2); Glycerol-3-phosphate dehydrogenase [NAD(+)], cytoplasmic (GPD1, P21695); 1-acyl-sn-glycerol-3-phosphate acyltransferase alpha (AGPAT1, Q99943); Diacylglycerol O-acyltransferase 1 (DGAT1, O75907); Phosphatidate phosphatase LPIN1 (LPIN1, Q14693)

## Metabolites
Coenzyme A; DG(15:0/22:0/0:0); Dihydroxyacetone phosphate; Docosanoyl-CoA; Eicosatetraenoyl-CoA; Glycerol 3-phosphate; Hydrogen Ion; LPA(15:0/0:0); NAD; NADH; PA(15:0/22:0); Pentadecanoyl-CoA; Phosphate; TG(15:0/22:0/20:4(8Z,11Z,14Z,17Z)); Water

## References
PMID 18238778, PMID 21873652, PMID 16214399, PMID 8944226, PMID 24549054, PMID 7772607, PMID 14702039, PMID 17974005